# Metabolic pathways - Neisseria meningitidis M01-240149 (serogroup B) (part 1 of 6)
KEGG pathway nmm01100
Organism: Neisseria meningitidis M01-240149 (serogroup B) (Prokaryotes > Bacteria > Betaproteobacteria > Neisseria)
Projected from a reference pathway through KEGG orthologs, so not all of it need apply to this organism.
Class: Pathway map

Fatty acid biosynthesis, elongation (module M00083, complete in this genome)
Step 1: Acetyl-[acyl-carrier protein] + Malonyl-[acyl-carrier protein] <=> Acetoacetyl-[acp]. Acetyl-[acyl-carrier protein] + Malonyl-[acyl-carrier protein] <=> Acetoacetyl-[acp] + CO2 + Acyl-carrier protein (R04355, EC 2.3.1.179). Catalysed by 3-oxoacyl-[acyl-carrier-protein] synthase II: NMBM01240149_0484, fabF (NMBM01240149_1864).
Step 2: Acetoacetyl-[acp] <=> (3R)-3-Hydroxybutanoyl-[acyl-carrier protein]. (3R)-3-Hydroxybutanoyl-[acyl-carrier protein] + NADP+ <=> Acetoacetyl-[acp] + NADPH + H+ (R04533, EC 1.1.1.100). Catalysed by 3-oxoacyl-[acyl-carrier protein] reductase: fabG (NMBM01240149_0270).
Step 3: (3R)-3-Hydroxybutanoyl-[acyl-carrier protein] <=> But-2-enoyl-[acyl-carrier protein]. (3R)-3-Hydroxybutanoyl-[acyl-carrier protein] <=> But-2-enoyl-[acyl-carrier protein] + H2O (R04428, EC 4.2.1.59). Catalysed by 3-hydroxyacyl-[acyl-carrier-protein] dehydratase: fabZ (NMBM01240149_1906).
Step 4: But-2-enoyl-[acyl-carrier protein] <=> Butyryl-[acp]. Butyryl-[acp] + NAD+ <=> But-2-enoyl-[acyl-carrier protein] + NADH + H+ (R04429, EC 1.3.1.9). Catalysed by enoyl-[acyl-carrier protein] reductase I: NMBM01240149_1748. Alternatively: Butyryl-[acp] + NADP+ <=> But-2-enoyl-[acyl-carrier protein] + NADPH + H+ (R04430, EC 1.3.1.10). Catalysed by enoyl-[acyl-carrier protein] reductase I: NMBM01240149_1748.
Step 5: Butyryl-[acp] + Malonyl-[acyl-carrier protein] <=> 3-Oxohexanoyl-[acp]. Butyryl-[acp] + Malonyl-[acyl-carrier protein] <=> 3-Oxohexanoyl-[acp] + CO2 + Acyl-carrier protein (R04952, EC 2.3.1.179). Catalysed by 3-oxoacyl-[acyl-carrier-protein] synthase II: NMBM01240149_0484, fabF.
Step 6: 3-Oxohexanoyl-[acp] <=> (3R)-3-Hydroxyhexanoyl-[acyl-carrier protein]. (3R)-3-Hydroxyhexanoyl-[acyl-carrier protein] + NADP+ <=> 3-Oxohexanoyl-[acp] + NADPH + H+ (R04953, EC 1.1.1.100). Catalysed by 3-oxoacyl-[acyl-carrier protein] reductase: fabG.
Step 7: (3R)-3-Hydroxyhexanoyl-[acyl-carrier protein] <=> trans-Hex-2-enoyl-[acp]. (3R)-3-Hydroxyhexanoyl-[acyl-carrier protein] <=> trans-Hex-2-enoyl-[acp] + H2O (R04954, EC 4.2.1.59). Catalysed by 3-hydroxyacyl-[acyl-carrier-protein] dehydratase: fabZ.
Step 8: trans-Hex-2-enoyl-[acp] <=> Hexanoyl-[acp]. Hexanoyl-[acp] + NAD+ <=> trans-Hex-2-enoyl-[acp] + NADH + H+ (R04955, EC 1.3.1.9). Catalysed by enoyl-[acyl-carrier protein] reductase I: NMBM01240149_1748. Alternatively: Hexanoyl-[acp] + NADP+ <=> trans-Hex-2-enoyl-[acp] + NADPH + H+ (R04956, EC 1.3.1.10). Catalysed by enoyl-[acyl-carrier protein] reductase I: NMBM01240149_1748.
Step 9: Hexanoyl-[acp] + Malonyl-[acyl-carrier protein] <=> 3-Oxooctanoyl-[acp]. Hexanoyl-[acp] + Malonyl-[acyl-carrier protein] <=> 3-Oxooctanoyl-[acp] + CO2 + Acyl-carrier protein (R04957, EC 2.3.1.179). Catalysed by 3-oxoacyl-[acyl-carrier-protein] synthase II: NMBM01240149_0484, fabF.
Step 10: 3-Oxooctanoyl-[acp] <=> (3R)-3-Hydroxyoctanoyl-[acyl-carrier protein]. (3R)-3-Hydroxyoctanoyl-[acyl-carrier protein] + NADP+ <=> 3-Oxooctanoyl-[acp] + NADPH + H+ (R04536, EC 1.1.1.100). Catalysed by 3-oxoacyl-[acyl-carrier protein] reductase: fabG.
Step 11: (3R)-3-Hydroxyoctanoyl-[acyl-carrier protein] <=> trans-Oct-2-enoyl-[acp]. (3R)-3-Hydroxyoctanoyl-[acyl-carrier protein] <=> trans-Oct-2-enoyl-[acp] + H2O (R04537, EC 4.2.1.59). Catalysed by 3-hydroxyacyl-[acyl-carrier-protein] dehydratase: fabZ.
Step 12: trans-Oct-2-enoyl-[acp] <=> Octanoyl-[acp]. Octanoyl-[acp] + NAD+ <=> trans-Oct-2-enoyl-[acp] + NADH + H+ (R04958, EC 1.3.1.9). Catalysed by enoyl-[acyl-carrier protein] reductase I: NMBM01240149_1748. Alternatively: Octanoyl-[acp] + NADP+ <=> trans-Oct-2-enoyl-[acp] + NADPH + H+ (R04959, EC 1.3.1.10). Catalysed by enoyl-[acyl-carrier protein] reductase I: NMBM01240149_1748.
Step 13: Octanoyl-[acp] + Malonyl-[acyl-carrier protein] <=> 3-Oxodecanoyl-[acp]. Octanoyl-[acp] + Malonyl-[acyl-carrier protein] <=> 3-Oxodecanoyl-[acp] + CO2 + Acyl-carrier protein (R04960, EC 2.3.1.179). Catalysed by 3-oxoacyl-[acyl-carrier-protein] synthase II: NMBM01240149_0484, fabF.
Step 14: 3-Oxodecanoyl-[acp] <=> (3R)-3-Hydroxydecanoyl-[acyl-carrier protein]. (3R)-3-Hydroxydecanoyl-[acyl-carrier protein] + NADP+ <=> 3-Oxodecanoyl-[acp] + NADPH (R04534, EC 1.1.1.100). Catalysed by 3-oxoacyl-[acyl-carrier protein] reductase: fabG.
Step 15: (3R)-3-Hydroxydecanoyl-[acyl-carrier protein] <=> trans-Dec-2-enoyl-[acp]. (3R)-3-Hydroxydecanoyl-[acyl-carrier protein] <=> trans-Dec-2-enoyl-[acp] + H2O (R04535, EC 4.2.1.59). Catalysed by 3-hydroxyacyl-[acyl-carrier-protein] dehydratase: fabZ.
Step 16: trans-Dec-2-enoyl-[acp] <=> Decanoyl-[acp]. Decanoyl-[acp] + NAD+ <=> trans-Dec-2-enoyl-[acp] + NADH + H+ (R04961, EC 1.3.1.9). Catalysed by enoyl-[acyl-carrier protein] reductase I: NMBM01240149_1748. Alternatively: Decanoyl-[acp] + NADP+ <=> trans-Dec-2-enoyl-[acp] + NADPH + H+ (R04962, EC 1.3.1.10). Catalysed by enoyl-[acyl-carrier protein] reductase I: NMBM01240149_1748.
Step 17: Decanoyl-[acp] + Malonyl-[acyl-carrier protein] <=> 3-Oxododecanoyl-[acp]. Decanoyl-[acp] + Malonyl-[acyl-carrier protein] <=> 3-Oxododecanoyl-[acp] + CO2 + Acyl-carrier protein (R04963, EC 2.3.1.179). Catalysed by 3-oxoacyl-[acyl-carrier-protein] synthase II: NMBM01240149_0484, fabF.
Step 18: 3-Oxododecanoyl-[acp] <=> (3R)-3-Hydroxydodecanoyl-[acyl-carrier protein]. (3R)-3-Hydroxydodecanoyl-[acyl-carrier protein] + NADP+ <=> 3-Oxododecanoyl-[acp] + NADPH + H+ (R04964, EC 1.1.1.100). Catalysed by 3-oxoacyl-[acyl-carrier protein] reductase: fabG.
Step 19: (3R)-3-Hydroxydodecanoyl-[acyl-carrier protein] <=> trans-Dodec-2-enoyl-[acp]. (3R)-3-Hydroxydodecanoyl-[acyl-carrier protein] <=> trans-Dodec-2-enoyl-[acp] + H2O (R04965, EC 4.2.1.59). Catalysed by 3-hydroxyacyl-[acyl-carrier-protein] dehydratase: fabZ.
Step 20: trans-Dodec-2-enoyl-[acp] <=> Dodecanoyl-[acyl-carrier protein]. Dodecanoyl-[acyl-carrier protein] + NAD+ <=> trans-Dodec-2-enoyl-[acp] + NADH + H+ (R04724, EC 1.3.1.9). Catalysed by enoyl-[acyl-carrier protein] reductase I: NMBM01240149_1748. Alternatively: Dodecanoyl-[acyl-carrier protein] + NADP+ <=> trans-Dodec-2-enoyl-[acp] + NADPH + H+ (R04725, EC 1.3.1.10). Catalysed by enoyl-[acyl-carrier protein] reductase I: NMBM01240149_1748.
Step 21: Dodecanoyl-[acyl-carrier protein] + Malonyl-[acyl-carrier protein] <=> 3-Oxotetradecanoyl-[acp]. Dodecanoyl-[acyl-carrier protein] + Malonyl-[acyl-carrier protein] <=> 3-Oxotetradecanoyl-[acp] + CO2 + Acyl-carrier protein (R04726, EC 2.3.1.179). Catalysed by 3-oxoacyl-[acyl-carrier-protein] synthase II: NMBM01240149_0484, fabF.
Step 22: 3-Oxotetradecanoyl-[acp] <=> (3R)-3-Hydroxytetradecanoyl-[acyl-carrier protein]. (3R)-3-Hydroxytetradecanoyl-[acyl-carrier protein] + NADP+ <=> 3-Oxotetradecanoyl-[acp] + NADPH + H+ (R04566, EC 1.1.1.100). Catalysed by 3-oxoacyl-[acyl-carrier protein] reductase: fabG.
Step 23: (3R)-3-Hydroxytetradecanoyl-[acyl-carrier protein] <=> trans-Tetradec-2-enoyl-[acp]. (3R)-3-Hydroxytetradecanoyl-[acyl-carrier protein] <=> trans-Tetradec-2-enoyl-[acp] + H2O (R04568, EC 4.2.1.59). Catalysed by 3-hydroxyacyl-[acyl-carrier-protein] dehydratase: fabZ.
Step 24: trans-Tetradec-2-enoyl-[acp] <=> Tetradecanoyl-[acp]. Tetradecanoyl-[acp] + NAD+ <=> trans-Tetradec-2-enoyl-[acp] + NADH + H+ (R04966, EC 1.3.1.9). Catalysed by enoyl-[acyl-carrier protein] reductase I: NMBM01240149_1748. Alternatively: Tetradecanoyl-[acp] + NADP+ <=> trans-Tetradec-2-enoyl-[acp] + NADPH + H+ (R04967, EC 1.3.1.10). Catalysed by enoyl-[acyl-carrier protein] reductase I: NMBM01240149_1748.
Step 25: Tetradecanoyl-[acp] + Malonyl-[acyl-carrier protein] <=> 3-Oxohexadecanoyl-[acp]. Tetradecanoyl-[acp] + Malonyl-[acyl-carrier protein] <=> 3-Oxohexadecanoyl-[acp] + CO2 + Acyl-carrier protein (R04968, EC 2.3.1.179). Catalysed by 3-oxoacyl-[acyl-carrier-protein] synthase II: NMBM01240149_0484, fabF.
Step 26: 3-Oxohexadecanoyl-[acp] <=> (3R)-3-Hydroxypalmitoyl-[acyl-carrier protein]. (3R)-3-Hydroxypalmitoyl-[acyl-carrier protein] + NADP+ <=> 3-Oxohexadecanoyl-[acp] + NADPH + H+ (R04543, EC 1.1.1.100). Catalysed by 3-oxoacyl-[acyl-carrier protein] reductase: fabG.
Step 27: (3R)-3-Hydroxypalmitoyl-[acyl-carrier protein] <=> trans-Hexadec-2-enoyl-[acp]. (3R)-3-Hydroxypalmitoyl-[acyl-carrier protein] <=> trans-Hexadec-2-enoyl-[acp] + H2O (R04544, EC 4.2.1.59). Catalysed by 3-hydroxyacyl-[acyl-carrier-protein] dehydratase: fabZ.
Step 28: trans-Hexadec-2-enoyl-[acp] <=> Hexadecanoyl-[acp]. Hexadecanoyl-[acp] + NAD+ <=> trans-Hexadec-2-enoyl-[acp] + NADH + H+ (R04969, EC 1.3.1.9). Catalysed by enoyl-[acyl-carrier protein] reductase I: NMBM01240149_1748. Alternatively: Hexadecanoyl-[acp] + NADP+ <=> trans-Hexadec-2-enoyl-[acp] + NADPH + H+ (R04970, EC 1.3.1.10). Catalysed by enoyl-[acyl-carrier protein] reductase I: NMBM01240149_1748.

Tetrahydrofolate biosynthesis, GTP => THF (module M00126, complete in this genome)
Step 1: GTP <=> Formamidopyrimidine nucleoside triphosphate. GTP + H2O <=> Formamidopyrimidine nucleoside triphosphate (R00428, EC 3.5.4.16). Catalysed by GTP cyclohydrolase IB: NMBM01240149_1287.
Step 2: Formamidopyrimidine nucleoside triphosphate <=> 2,5-Diaminopyrimidine nucleoside triphosphate. Formamidopyrimidine nucleoside triphosphate + H2O <=> 2,5-Diaminopyrimidine nucleoside triphosphate + Formate (R05046, EC 3.5.4.16). Catalysed by GTP cyclohydrolase IB: NMBM01240149_1287.
Step 3: 2,5-Diaminopyrimidine nucleoside triphosphate <=> 2,5-Diamino-6-(5'-triphosphoryl-3',4'-trihydroxy-2'-oxopentyl)-amino-4-oxopyrimidine (R05048, EC 3.5.4.16). Catalysed by GTP cyclohydrolase IB: NMBM01240149_1287.
Step 4: 2,5-Diamino-6-(5'-triphosphoryl-3',4'-trihydroxy-2'-oxopentyl)-amino-4-oxopyrimidine <=> 7,8-Dihydroneopterin 3'-triphosphate. 7,8-Dihydroneopterin 3'-triphosphate + H2O <=> 2,5-Diamino-6-(5'-triphosphoryl-3',4'-trihydroxy-2'-oxopentyl)-amino-4-oxopyrimidine (R04639, EC 3.5.4.16). Catalysed by GTP cyclohydrolase IB: NMBM01240149_1287.
Step 5: 7,8-Dihydroneopterin 3'-triphosphate <=> Dihydroneopterin phosphate. 7,8-Dihydroneopterin 3'-triphosphate + H2O <=> Dihydroneopterin phosphate + Diphosphate (R04638, EC 3.6.1.67). Catalysed by dihydroneopterin triphosphate diphosphatase: NMBM01240149_1455.
Step 6: Dihydroneopterin phosphate <=> 7,8-Dihydroneopterin. Reaction R04621. No gene is listed for this step.
Step 7: 7,8-Dihydroneopterin <=> 6-(Hydroxymethyl)-7,8-dihydropterin. 7,8-Dihydroneopterin <=> Glycolaldehyde + 6-(Hydroxymethyl)-7,8-dihydropterin (R03504, EC 4.1.2.25). Catalysed by 7,8-dihydroneopterin aldolase/epimerase/oxygenase: folB (NMBM01240149_1053).
Step 8: 6-(Hydroxymethyl)-7,8-dihydropterin <=> 6-Hydroxymethyl-7,8-dihydropterin diphosphate. ATP + 6-(Hydroxymethyl)-7,8-dihydropterin <=> AMP + 6-Hydroxymethyl-7,8-dihydropterin diphosphate (R03503, EC 2.7.6.3). Catalysed by 2-amino-4-hydroxy-6-hydroxymethyldihydropteridine diphosphokinase: folK (NMBM01240149_1341).
Step 9: From the product of step 7: 6-(Hydroxymethyl)-7,8-dihydropterin <=> Dihydropteroate. 6-(Hydroxymethyl)-7,8-dihydropterin + 4-Aminobenzoate <=> Dihydropteroate + H2O (R03066, EC 2.5.1.15). Catalysed by dihydropteroate synthase: folP (NMBM01240149_0492).
Step 10: From the product of step 8: 6-Hydroxymethyl-7,8-dihydropterin diphosphate <=> Dihydropteroate. 6-Hydroxymethyl-7,8-dihydropterin diphosphate + 4-Aminobenzoate <=> Diphosphate + Dihydropteroate (R03067, EC 2.5.1.15). Catalysed by dihydropteroate synthase: folP.
Step 11: Dihydropteroate <=> Dihydrofolate. ATP + Dihydropteroate + L-Glutamate <=> ADP + Orthophosphate + Dihydrofolate (R02237, EC 6.3.2.12, 6.3.2.17). Catalysed by dihydrofolate synthase / folylpolyglutamate synthase: NMBM01240149_1399.
Step 12: Dihydrofolate <=> Tetrahydrofolate. Tetrahydrofolate + NAD+ <=> Dihydrofolate + NADH + H+ (R00936, EC 1.5.1.3). Catalysed by dihydrofolate reductase: NMBM01240149_1775. Alternatively: Tetrahydrofolate + NADP+ <=> Dihydrofolate + NADPH + H+ (R00939, EC 1.5.1.3). Catalysed by dihydrofolate reductase: NMBM01240149_1775.

Pentose phosphate pathway (Pentose phosphate cycle) (module M00004, complete in this genome)
Step 1: beta-D-Glucose 6-phosphate <=> D-Glucono-1,5-lactone 6-phosphate. beta-D-Glucose 6-phosphate + NADP+ <=> D-Glucono-1,5-lactone 6-phosphate + NADPH + H+ (R02736, EC 1.1.1.363, 1.1.1.49). Catalysed by glucose-6-phosphate 1-dehydrogenase: zwf (NMBM01240149_0763). Alternatively: beta-D-Glucose 6-phosphate + NAD+ <=> D-Glucono-1,5-lactone 6-phosphate + NADH + H+ (R10907, EC 1.1.1.363). Catalysed by glucose-6-phosphate 1-dehydrogenase: zwf.
Step 2: D-Glucono-1,5-lactone 6-phosphate <=> 6-Phospho-D-gluconate. D-Glucono-1,5-lactone 6-phosphate + H2O <=> 6-Phospho-D-gluconate (R02035, EC 3.1.1.31). Catalysed by 6-phosphogluconolactonase: NMBM01240149_0764.
Step 3: 6-Phospho-D-gluconate <=> D-Ribulose 5-phosphate. 6-Phospho-D-gluconate + NADP+ <=> D-Ribulose 5-phosphate + CO2 + NADPH + H+ (R01528, EC 1.1.1.44). Catalysed by 6-phosphogluconate dehydrogenase: gnd (NMBM01240149_0017). Alternatively: 6-Phospho-D-gluconate + NAD+ <=> D-Ribulose 5-phosphate + CO2 + NADH + H+ (R10221, EC 1.1.1.343). Catalysed by 6-phosphogluconate dehydrogenase: gnd.
Step 4: D-Ribulose 5-phosphate <=> D-Xylulose 5-phosphate (R01529, EC 5.1.3.1). Catalysed by ribulose-phosphate 3-epimerase: rpe (NMBM01240149_0930).
Step 5: From the product of step 3: D-Ribulose 5-phosphate <=> D-Ribose 5-phosphate. D-Ribose 5-phosphate <=> D-Ribulose 5-phosphate (R01056, EC 5.3.1.6). Catalysed by ribose 5-phosphate isomerase A: rpiA (NMBM01240149_0657).
Step 6: D-Ribose 5-phosphate + D-Xylulose 5-phosphate <=> Sedoheptulose 7-phosphate + D-Glyceraldehyde 3-phosphate. Sedoheptulose 7-phosphate + D-Glyceraldehyde 3-phosphate <=> D-Ribose 5-phosphate + D-Xylulose 5-phosphate (R01641, EC 2.2.1.1). Catalysed by transketolase: tkt (NMBM01240149_0707).
Step 7: Sedoheptulose 7-phosphate + D-Glyceraldehyde 3-phosphate <=> D-Erythrose 4-phosphate + D-Fructose 6-phosphate (R08575, EC 2.2.1.2). Catalysed by transaldolase: tal (NMBM01240149_1734).
Step 8: D-Erythrose 4-phosphate + D-Xylulose 5-phosphate <=> D-Fructose 6-phosphate + D-Glyceraldehyde 3-phosphate. D-Fructose 6-phosphate + D-Glyceraldehyde 3-phosphate <=> D-Erythrose 4-phosphate + D-Xylulose 5-phosphate (R01067, EC 2.2.1.1). Catalysed by transketolase: tkt.
Step 9: D-Fructose 6-phosphate <=> alpha-D-Glucose 6-phosphate. alpha-D-Glucose 6-phosphate <=> D-Fructose 6-phosphate (R13199, EC 5.3.1.9). Catalysed by glucose-6-phosphate isomerase: NMBM01240149_0767, NMBM01240149_1750.
Step 10: alpha-D-Glucose 6-phosphate <=> beta-D-Glucose 6-phosphate (R02739, EC 5.3.1.9). Catalysed by glucose-6-phosphate isomerase: NMBM01240149_0767, NMBM01240149_1750.

Citrate cycle (TCA cycle, Krebs cycle) (module M00009, complete in this genome)
Step 1: Acetyl-CoA + Oxaloacetate <=> Citrate. Citrate + CoA <=> Acetyl-CoA + H2O + Oxaloacetate (R00351, EC 2.3.3.1, 2.3.3.5). Catalysed by citrate synthase: gltA (NMBM01240149_1135); 2-methylcitrate synthase: NMBM01240149_1658.
Step 2: Citrate <=> Isocitrate. Citrate <=> cis-Aconitate + H2O (R01325, EC 4.2.1.3). Catalysed by aconitate hydratase 2 / 2-methylisocitrate dehydratase: acnB (NMBM01240149_0609). Then: Isocitrate <=> cis-Aconitate + H2O (R01900, EC 4.2.1.3). Catalysed by aconitate hydratase 2 / 2-methylisocitrate dehydratase: acnB. Alternatively: Citrate <=> Isocitrate (R01324, EC 4.2.1.3). Catalysed by aconitate hydratase 2 / 2-methylisocitrate dehydratase: acnB.
Step 3: Isocitrate <=> 2-Oxoglutarate. Isocitrate + NADP+ <=> Oxalosuccinate + NADPH + H+ (R01899, EC 1.1.1.42). Catalysed by isocitrate dehydrogenase: NMBM01240149_1167. Then: Oxalosuccinate <=> 2-Oxoglutarate + CO2 (R00268, EC 1.1.1.42). Catalysed by isocitrate dehydrogenase: NMBM01240149_1167. Alternatively: Isocitrate + NADP+ <=> 2-Oxoglutarate + CO2 + NADPH + H+ (R00267, EC 1.1.1.42). Catalysed by isocitrate dehydrogenase: NMBM01240149_1167.
Step 4: 2-Oxoglutarate + Enzyme N6-(lipoyl)lysine => [Dihydrolipoyllysine-residue succinyltransferase] S-succinyldihydrolipoyllysine. 2-Oxoglutarate + Thiamin diphosphate <=> 3-Carboxy-1-hydroxypropyl-ThPP + CO2 (R00621, EC 1.2.4.2). Catalysed by 2-oxoglutarate dehydrogenase E1 component: sucA (NMBM01240149_1134). Then: 3-Carboxy-1-hydroxypropyl-ThPP + Enzyme N6-(lipoyl)lysine <=> [Dihydrolipoyllysine-residue succinyltransferase] S-succinyldihydrolipoyllysine + Thiamin diphosphate (R03316, EC 1.2.4.2). Catalysed by 2-oxoglutarate dehydrogenase E1 component: sucA. Alternatively: 2-Oxoglutarate + Enzyme N6-(lipoyl)lysine <=> [Dihydrolipoyllysine-residue succinyltransferase] S-succinyldihydrolipoyllysine + CO2 (R01700, EC 1.2.4.2). Catalysed by 2-oxoglutarate dehydrogenase E1 component: sucA.
Step 5: [Dihydrolipoyllysine-residue succinyltransferase] S-succinyldihydrolipoyllysine => Succinyl-CoA + Enzyme N6-(dihydrolipoyl)lysine. Succinyl-CoA + Enzyme N6-(dihydrolipoyl)lysine <=> CoA + [Dihydrolipoyllysine-residue succinyltransferase] S-succinyldihydrolipoyllysine (R02570, EC 2.3.1.61). Catalysed by 2-oxoglutarate dehydrogenase E2 component (dihydrolipoamide succinyltransferase): sucB (NMBM01240149_1133).
Step 6: Enzyme N6-(dihydrolipoyl)lysine <=> Enzyme N6-(lipoyl)lysine. Enzyme N6-(dihydrolipoyl)lysine + NAD+ <=> Enzyme N6-(lipoyl)lysine + NADH + H+ (R07618, EC 1.8.1.4). Catalysed by dihydrolipoyl dehydrogenase: NMBM01240149_0811, NMBM01240149_1132, NMBM01240149_1141.
Step 7: Succinyl-CoA <=> Succinate. ATP + Succinate + CoA <=> ADP + Orthophosphate + Succinyl-CoA (R00405, EC 6.2.1.5). Catalysed by succinyl-CoA synthetase alpha subunit: NMBM01240149_1129; succinyl-CoA synthetase beta subunit: NMBM01240149_1130.
Step 8: Succinate <=> Fumarate. Quinone + Succinate <=> Hydroquinone + Fumarate (R02164, EC 1.3.5.1). Catalysed by succinate dehydrogenase flavoprotein subunit: sdhA (NMBM01240149_1138); succinate dehydrogenase iron-sulfur subunit: NMBM01240149_1137; succinate dehydrogenase cytochrome b subunit: sdhC (NMBM01240149_1140); succinate dehydrogenase membrane anchor subunit: sdhD (NMBM01240149_1139).
Step 9: Fumarate <=> (S)-Malate. (S)-Malate <=> Fumarate + H2O (R01082, EC 4.2.1.2). Catalysed by fumarate hydratase, class I: NMBM01240149_0565; fumarate hydratase, class II: fumC (NMBM01240149_0706).
Step 10: (S)-Malate <=> Oxaloacetate. (S)-Malate + Quinone <=> Oxaloacetate + Hydroquinone (R00361, EC 1.1.5.4). Catalysed by malate dehydrogenase (quinone): mqo (NMBM01240149_2000).

Valine/isoleucine biosynthesis, pyruvate => valine / 2-oxobutanoate => isoleucine (module M00019, complete in this genome)
Step 1: Pyruvate <=> (S)-2-Acetolactate. (S)-2-Acetolactate + CO2 <=> 2 Pyruvate (R00226, EC 2.2.1.6). Catalysed by acetolactate synthase I/II/III large subunit: ilvB (NMBM01240149_0604); acetolactate synthase I/III small subunit: ilvN (NMBM01240149_0605).
Step 2: (S)-2-Acetolactate <=> 3-Hydroxy-3-methyl-2-oxobutanoic acid (R05071, EC 1.1.1.86). Catalysed by ketol-acid reductoisomerase: ilvC (NMBM01240149_0607).
Step 3: 3-Hydroxy-3-methyl-2-oxobutanoic acid => (R)-2,3-Dihydroxy-3-methylbutanoate. (R)-2,3-Dihydroxy-3-methylbutanoate + NADP+ <=> 3-Hydroxy-3-methyl-2-oxobutanoic acid + NADPH + H+ (R04440, EC 1.1.1.86). Catalysed by ketol-acid reductoisomerase: ilvC.
Alternative to steps 2-3: (S)-2-Acetolactate => (R)-2,3-Dihydroxy-3-methylbutanoate. (R)-2,3-Dihydroxy-3-methylbutanoate + NADP+ <=> (S)-2-Acetolactate + NADPH + H+ (R04439, EC 1.1.1.86). Catalysed by ketol-acid reductoisomerase: ilvC.
Step 4: (R)-2,3-Dihydroxy-3-methylbutanoate <=> 3-Methyl-2-oxobutanoic acid. (R)-2,3-Dihydroxy-3-methylbutanoate <=> 3-Methyl-2-oxobutanoic acid + H2O (R04441, EC 4.2.1.9). Catalysed by dihydroxy-acid dehydratase: ilvD (NMBM01240149_0979).
Step 5: 3-Methyl-2-oxobutanoic acid <=> L-Valine. L-Valine + 2-Oxoglutarate <=> 3-Methyl-2-oxobutanoic acid + L-Glutamate (R01214, EC 2.6.1.42). Catalysed by branched-chain amino acid aminotransferase: ilvE (NMBM01240149_1747).
Step 6: New starting compound: 2-Oxobutanoate <=> (S)-2-Aceto-2-hydroxybutanoate. Pyruvate + 2-Oxobutanoate <=> (S)-2-Aceto-2-hydroxybutanoate + CO2 (R08648, EC 2.2.1.6). Catalysed by acetolactate synthase I/II/III large subunit: ilvB; acetolactate synthase I/III small subunit: ilvN.
Step 7: (S)-2-Aceto-2-hydroxybutanoate <=> (R)-3-Hydroxy-3-methyl-2-oxopentanoate (R05069, EC 1.1.1.86). Catalysed by ketol-acid reductoisomerase: ilvC.
Step 8: (R)-3-Hydroxy-3-methyl-2-oxopentanoate => (R)-2,3-Dihydroxy-3-methylpentanoate. (R)-2,3-Dihydroxy-3-methylpentanoate + NADP+ <=> (R)-3-Hydroxy-3-methyl-2-oxopentanoate + NADPH + H+ (R05068, EC 1.1.1.86). Catalysed by ketol-acid reductoisomerase: ilvC.
Step 9: (R)-2,3-Dihydroxy-3-methylpentanoate <=> (S)-3-Methyl-2-oxopentanoic acid. (R)-2,3-Dihydroxy-3-methylpentanoate <=> (S)-3-Methyl-2-oxopentanoic acid + H2O (R05070, EC 4.2.1.9). Catalysed by dihydroxy-acid dehydratase: ilvD.
Step 10: (S)-3-Methyl-2-oxopentanoic acid <=> L-Isoleucine. L-Isoleucine + 2-Oxoglutarate <=> (S)-3-Methyl-2-oxopentanoic acid + L-Glutamate (R02199, EC 2.6.1.42). Catalysed by branched-chain amino acid aminotransferase: ilvE.

De novo purine biosynthesis, PRPP + glutamine => IMP (module M00048, complete in this genome)
Step 1: 5-Phospho-alpha-D-ribose 1-diphosphate + L-Glutamine <=> 5-Phosphoribosylamine. 5-Phosphoribosylamine + Diphosphate + L-Glutamate <=> L-Glutamine + 5-Phospho-alpha-D-ribose 1-diphosphate + H2O (R01072, EC 2.4.2.14). Catalysed by amidophosphoribosyltransferase: purF (NMBM01240149_1402).
Step 2: 5-Phosphoribosylamine <=> 5'-Phosphoribosylglycinamide. ATP + 5-Phosphoribosylamine + Glycine <=> ADP + Orthophosphate + 5'-Phosphoribosylglycinamide (R04144, EC 6.3.4.13). Catalysed by phosphoribosylamine---glycine ligase: NMBM01240149_2049.
Step 3: 5'-Phosphoribosylglycinamide <=> 5'-Phosphoribosyl-N-formylglycinamide. 10-Formyltetrahydrofolate + 5'-Phosphoribosylglycinamide <=> Tetrahydrofolate + 5'-Phosphoribosyl-N-formylglycinamide (R04325, EC 2.1.2.2). Catalysed by phosphoribosylglycinamide formyltransferase 1: purN (NMBM01240149_0615).
Step 4: 5'-Phosphoribosyl-N-formylglycinamide <=> 2-(Formamido)-N1-(5'-phosphoribosyl)acetamidine. ATP + 5'-Phosphoribosyl-N-formylglycinamide + L-Glutamine + H2O <=> ADP + Orthophosphate + 2-(Formamido)-N1-(5'-phosphoribosyl)acetamidine + L-Glutamate (R04463, EC 6.3.5.3). Catalysed by phosphoribosylformylglycinamidine synthase: purL (NMBM01240149_0191).
Step 5: 2-(Formamido)-N1-(5'-phosphoribosyl)acetamidine <=> Aminoimidazole ribotide. ATP + 2-(Formamido)-N1-(5'-phosphoribosyl)acetamidine <=> ADP + Orthophosphate + Aminoimidazole ribotide (R04208, EC 6.3.3.1). Catalysed by phosphoribosylformylglycinamidine cyclo-ligase: NMBM01240149_0923.
Step 6: Aminoimidazole ribotide <=> 5-Carboxyamino-1-(5-phospho-D-ribosyl)imidazole. ATP + Aminoimidazole ribotide + HCO3- <=> ADP + Orthophosphate + 5-Carboxyamino-1-(5-phospho-D-ribosyl)imidazole (R07404, EC 6.3.4.18). Catalysed by 5-(carboxyamino)imidazole ribonucleotide synthase: NMBM01240149_1067.
Step 7: 5-Carboxyamino-1-(5-phospho-D-ribosyl)imidazole <=> 1-(5-Phospho-D-ribosyl)-5-amino-4-imidazolecarboxylate (R07405, EC 5.4.99.18). Catalysed by 5-(carboxyamino)imidazole ribonucleotide mutase: NMBM01240149_0727.
Step 8: 1-(5-Phospho-D-ribosyl)-5-amino-4-imidazolecarboxylate <=> 1-(5'-Phosphoribosyl)-5-amino-4-(N-succinocarboxamide)-imidazole. ATP + 1-(5-Phospho-D-ribosyl)-5-amino-4-imidazolecarboxylate + L-Aspartate <=> ADP + Orthophosphate + 1-(5'-Phosphoribosyl)-5-amino-4-(N-succinocarboxamide)-imidazole (R04591, EC 6.3.2.6). Catalysed by phosphoribosylaminoimidazole-succinocarboxamide synthase: purC (NMBM01240149_1331).
Step 9: 1-(5'-Phosphoribosyl)-5-amino-4-(N-succinocarboxamide)-imidazole <=> 1-(5'-Phosphoribosyl)-5-amino-4-imidazolecarboxamide. 1-(5'-Phosphoribosyl)-5-amino-4-(N-succinocarboxamide)-imidazole <=> Fumarate + 1-(5'-Phosphoribosyl)-5-amino-4-imidazolecarboxamide (R04559, EC 4.3.2.2). Catalysed by adenylosuccinate lyase: purB (NMBM01240149_1802).
Step 10: 1-(5'-Phosphoribosyl)-5-amino-4-imidazolecarboxamide <=> 1-(5'-Phosphoribosyl)-5-formamido-4-imidazolecarboxamide. 10-Formyltetrahydrofolate + 1-(5'-Phosphoribosyl)-5-amino-4-imidazolecarboxamide <=> Tetrahydrofolate + 1-(5'-Phosphoribosyl)-5-formamido-4-imidazolecarboxamide (R04560, EC 2.1.2.3). Catalysed by phosphoribosylaminoimidazolecarboxamide formyltransferase / IMP cyclohydrolase: purH (NMBM01240149_1106).
Step 11: 1-(5'-Phosphoribosyl)-5-formamido-4-imidazolecarboxamide <=> IMP. IMP + H2O <=> 1-(5'-Phosphoribosyl)-5-formamido-4-imidazolecarboxamide (R01127, EC 3.5.4.10). Catalysed by phosphoribosylaminoimidazolecarboxamide formyltransferase / IMP cyclohydrolase: purH.

Lysine biosynthesis, succinyl-DAP pathway, aspartate => lysine (module M00016, complete in this genome)
Step 1: L-Aspartate <=> 4-Phospho-L-aspartate. ATP + L-Aspartate <=> ADP + 4-Phospho-L-aspartate (R00480, EC 2.7.2.4). Catalysed by aspartate kinase: NMBM01240149_0667.
Step 2: 4-Phospho-L-aspartate <=> L-Aspartate 4-semialdehyde. L-Aspartate 4-semialdehyde + Orthophosphate + NADP+ <=> 4-Phospho-L-aspartate + NADPH + H+ (R02291, EC 1.2.1.11). Catalysed by aspartate-semialdehyde dehydrogenase: asd (NMBM01240149_0101).
Step 3: L-Aspartate 4-semialdehyde <=> (2S,4S)-4-Hydroxy-2,3,4,5-tetrahydrodipicolinate. L-Aspartate 4-semialdehyde + Pyruvate <=> (2S,4S)-4-Hydroxy-2,3,4,5-tetrahydrodipicolinate + H2O (R10147, EC 4.3.3.7). Catalysed by 4-hydroxy-tetrahydrodipicolinate synthase: dapA (NMBM01240149_1158).
Step 4: (2S,4S)-4-Hydroxy-2,3,4,5-tetrahydrodipicolinate <=> 2,3,4,5-Tetrahydrodipicolinate. 2,3,4,5-Tetrahydrodipicolinate + NAD+ + H2O <=> (2S,4S)-4-Hydroxy-2,3,4,5-tetrahydrodipicolinate + NADH + H+ (R04198, EC 1.17.1.8). Catalysed by 4-hydroxy-tetrahydrodipicolinate reductase: dapB (NMBM01240149_1884). Alternatively: 2,3,4,5-Tetrahydrodipicolinate + NADP+ + H2O <=> (2S,4S)-4-Hydroxy-2,3,4,5-tetrahydrodipicolinate + NADPH + H+ (R04199, EC 1.17.1.8). Catalysed by 4-hydroxy-tetrahydrodipicolinate reductase: dapB.
Step 5: 2,3,4,5-Tetrahydrodipicolinate <=> N-Succinyl-2-L-amino-6-oxoheptanedioate. Succinyl-CoA + 2,3,4,5-Tetrahydrodipicolinate + H2O <=> CoA + N-Succinyl-2-L-amino-6-oxoheptanedioate (R04365, EC 2.3.1.117). Catalysed by 2,3,4,5-tetrahydropyridine-2,6-dicarboxylate N-succinyltransferase: dapD (NMBM01240149_1749).
Step 6: N-Succinyl-2-L-amino-6-oxoheptanedioate <=> N-Succinyl-LL-2,6-diaminoheptanedioate. N-Succinyl-LL-2,6-diaminoheptanedioate + 2-Oxoglutarate <=> N-Succinyl-2-L-amino-6-oxoheptanedioate + L-Glutamate (R04475, EC 2.6.1.17). Catalysed by acetylornithine/N-succinyldiaminopimelate aminotransferase: NMBM01240149_0784; N-succinyldiaminopimelate aminotransferase: NMBM01240149_1196.
Step 7: N-Succinyl-LL-2,6-diaminoheptanedioate <=> LL-2,6-Diaminoheptanedioate. N-Succinyl-LL-2,6-diaminoheptanedioate + H2O <=> Succinate + LL-2,6-Diaminoheptanedioate (R02734, EC 3.5.1.18). Catalysed by succinyl-diaminopimelate desuccinylase: dapE (NMBM01240149_0638).
Step 8: LL-2,6-Diaminoheptanedioate <=> meso-2,6-Diaminoheptanedioate (R02735, EC 5.1.1.7). Catalysed by diaminopimelate epimerase: dapF (NMBM01240149_1327).
Step 9: meso-2,6-Diaminoheptanedioate <=> L-Lysine. meso-2,6-Diaminoheptanedioate <=> L-Lysine + CO2 (R00451, EC 4.1.1.20). Catalysed by diaminopimelate decarboxylase: lysA (NMBM01240149_0210).

Heme biosynthesis, plants and bacteria, glutamate => heme (module M00121, complete in this genome)
Step 1: L-Glutamate <=> L-Glutamyl-tRNA(Glu). tRNA(Glu) + L-Glutamate + ATP <=> L-Glutamyl-tRNA(Glu) + Diphosphate + AMP (R05578, EC 6.1.1.17). Catalysed by glutamyl-tRNA synthetase: gltX (NMBM01240149_0003).
Step 2: L-Glutamyl-tRNA(Glu) <=> (S)-4-Amino-5-oxopentanoate. L-Glutamyl-tRNA(Glu) + NADPH + H+ <=> (S)-4-Amino-5-oxopentanoate + tRNA(Glu) + NADP+ (R04109, EC 1.2.1.70). Catalysed by glutamyl-tRNA reductase: hemA (NMBM01240149_1526).
Step 3: (S)-4-Amino-5-oxopentanoate <=> 5-Aminolevulinate. 5-Aminolevulinate <=> (S)-4-Amino-5-oxopentanoate (R02272, EC 5.4.3.8). Catalysed by glutamate-1-semialdehyde 2,1-aminomutase: hemL (NMBM01240149_0324).
